Pseudomonas putida KT2440 merged with RP_model_1_4 (brsynth/rptools): metacyc:NAD biosynthesis I (from aspartate)
Organism: Pseudomonas putida KT2440
5 reactions and 5 genes.

- H2O + ATP + deamido-NAD(+) + L-glutamine → H(+) + diphosphate + AMP + NAD(+) + L-glutamate in the cytoplasm. RB5F2606B (EC 6.3.5.1), encoded by NADE_PSEPK.
- O2 + L-aspartate → H2O2 + iminosuccinate in the cytoplasm. RE5F51FCF (EC 1.4.3.16), encoded by Q88MZ2_PSEPK.
- iminosuccinate + dihydroxyacetone phosphate → H(+) + 2 H2O + quinolinate + phosphate in the cytoplasm. RB47E9088 (EC 2.5.1.72), encoded by Q88NH8_PSEPK.
- 2 H(+) + quinolinate + 5-phospho-alpha-D-ribose 1-diphosphate → diphosphate + CO2 + nicotinate beta-D-ribonucleotide in the cytoplasm. R5C5A25C0 (EC 2.4.2.19), encoded by Q88PR1_PSEPK.
- diphosphate + deamido-NAD(+) ⇌ H(+) + nicotinate beta-D-ribonucleotide + ATP in the cytoplasm. RF1991C64 (EC 2.7.7.1, 2.7.7.18), encoded by NADD_PSEPK.

Genes: Q88PR1_PSEPK, Q88NH8_PSEPK, NADE_PSEPK, Q88MZ2_PSEPK, NADD_PSEPK